A KEGG organism pathway
Organism: Ensifer sp. PDNC004 (Prokaryotes > Bacteria > Alphaproteobacteria > Ensifer)
Derived from the reference map by orthology, which does not show that the pathway is active here.

Reaction sequence 1
1. Acetyl-[acyl-carrier protein] + Malonyl-[acyl-carrier protein] => Acetoacetyl-[acp]. Acetyl-[acyl-carrier protein] + Malonyl-[acyl-carrier protein] <=> Acetoacetyl-[acp] + CO2 + Acyl-carrier protein (R04355, EC 2.3.1.179, 2.3.1.41). Catalysed by 3-oxoacyl-[acyl-carrier-protein] synthase I: fabB (JVX98_21450); 3-oxoacyl-[acyl-carrier-protein] synthase II: JVX98_11085, JVX98_11090, fabF (JVX98_16245).
2. Acetoacetyl-[acp] => (3R)-3-Hydroxybutanoyl-[acyl-carrier protein]. (3R)-3-Hydroxybutanoyl-[acyl-carrier protein] + NADP+ <=> Acetoacetyl-[acp] + NADPH + H+ (R04533, EC 1.1.1.100). Catalysed by 3-oxoacyl-[acyl-carrier protein] reductase: JVX98_05130, fabG (JVX98_16255), JVX98_18570, JVX98_20605, JVX98_23985, JVX98_28995, JVX98_29000, JVX98_29495.
3. (3R)-3-Hydroxybutanoyl-[acyl-carrier protein] => But-2-enoyl-[acyl-carrier protein]. (3R)-3-Hydroxybutanoyl-[acyl-carrier protein] <=> But-2-enoyl-[acyl-carrier protein] + H2O (R04428, EC 4.2.1.59). Catalysed by 3-hydroxyacyl-[acyl-carrier protein] dehydratase / trans-2-decenoyl-[acyl-carrier protein] isomerase: fabA (JVX98_21445); 3-hydroxyacyl-[acyl-carrier-protein] dehydratase: JVX98_11080, fabZ (JVX98_14235).
4. But-2-enoyl-[acyl-carrier protein] => Butyryl-[acp]. Butyryl-[acp] + NAD+ <=> But-2-enoyl-[acyl-carrier protein] + NADH + H+ (R04429, EC 1.3.1.9). Catalysed by enoyl-[acyl-carrier protein] reductase I: fabI (JVX98_01425), fabI (JVX98_17800), fabI (JVX98_21455). Alternatively: Butyryl-[acp] + NADP+ <=> But-2-enoyl-[acyl-carrier protein] + NADPH + H+ (R04430, EC 1.3.1.10). Catalysed by enoyl-[acyl-carrier protein] reductase I: fabI.
5. Butyryl-[acp] + Malonyl-[acyl-carrier protein] => 3-Oxohexanoyl-[acp]. Butyryl-[acp] + Malonyl-[acyl-carrier protein] <=> 3-Oxohexanoyl-[acp] + CO2 + Acyl-carrier protein (R04952, EC 2.3.1.179, 2.3.1.41). Catalysed by 3-oxoacyl-[acyl-carrier-protein] synthase I: fabB; 3-oxoacyl-[acyl-carrier-protein] synthase II: JVX98_11085, JVX98_11090, fabF.
6. 3-Oxohexanoyl-[acp] => (3R)-3-Hydroxyhexanoyl-[acyl-carrier protein]. (3R)-3-Hydroxyhexanoyl-[acyl-carrier protein] + NADP+ <=> 3-Oxohexanoyl-[acp] + NADPH + H+ (R04953, EC 1.1.1.100). Catalysed by 3-oxoacyl-[acyl-carrier protein] reductase: JVX98_05130, fabG, JVX98_18570, JVX98_20605, JVX98_23985, JVX98_28995, JVX98_29000, JVX98_29495.
7. (3R)-3-Hydroxyhexanoyl-[acyl-carrier protein] => trans-Hex-2-enoyl-[acp]. (3R)-3-Hydroxyhexanoyl-[acyl-carrier protein] <=> trans-Hex-2-enoyl-[acp] + H2O (R04954, EC 4.2.1.59). Catalysed by 3-hydroxyacyl-[acyl-carrier protein] dehydratase / trans-2-decenoyl-[acyl-carrier protein] isomerase: fabA; 3-hydroxyacyl-[acyl-carrier-protein] dehydratase: JVX98_11080, fabZ.
8. trans-Hex-2-enoyl-[acp] => Hexanoyl-[acp]. Hexanoyl-[acp] + NAD+ <=> trans-Hex-2-enoyl-[acp] + NADH + H+ (R04955, EC 1.3.1.9). Catalysed by enoyl-[acyl-carrier protein] reductase I: fabI. Alternatively: Hexanoyl-[acp] + NADP+ <=> trans-Hex-2-enoyl-[acp] + NADPH + H+ (R04956, EC 1.3.1.10). Catalysed by enoyl-[acyl-carrier protein] reductase I: fabI.
9. Hexanoyl-[acp] + Malonyl-[acyl-carrier protein] => 3-Oxooctanoyl-[acp]. Hexanoyl-[acp] + Malonyl-[acyl-carrier protein] <=> 3-Oxooctanoyl-[acp] + CO2 + Acyl-carrier protein (R04957, EC 2.3.1.179, 2.3.1.41). Catalysed by 3-oxoacyl-[acyl-carrier-protein] synthase I: fabB; 3-oxoacyl-[acyl-carrier-protein] synthase II: JVX98_11085, JVX98_11090, fabF.
10. 3-Oxooctanoyl-[acp] => (3R)-3-Hydroxyoctanoyl-[acyl-carrier protein]. (3R)-3-Hydroxyoctanoyl-[acyl-carrier protein] + NADP+ <=> 3-Oxooctanoyl-[acp] + NADPH + H+ (R04536, EC 1.1.1.100). Catalysed by 3-oxoacyl-[acyl-carrier protein] reductase: JVX98_05130, fabG, JVX98_18570, JVX98_20605, JVX98_23985, JVX98_28995, JVX98_29000, JVX98_29495.
11. (3R)-3-Hydroxyoctanoyl-[acyl-carrier protein] => trans-Oct-2-enoyl-[acp]. (3R)-3-Hydroxyoctanoyl-[acyl-carrier protein] <=> trans-Oct-2-enoyl-[acp] + H2O (R04537, EC 4.2.1.59). Catalysed by 3-hydroxyacyl-[acyl-carrier protein] dehydratase / trans-2-decenoyl-[acyl-carrier protein] isomerase: fabA; 3-hydroxyacyl-[acyl-carrier-protein] dehydratase: JVX98_11080, fabZ.
12. trans-Oct-2-enoyl-[acp] => Octanoyl-[acp]. Octanoyl-[acp] + NAD+ <=> trans-Oct-2-enoyl-[acp] + NADH + H+ (R04958, EC 1.3.1.9). Catalysed by enoyl-[acyl-carrier protein] reductase I: fabI. Alternatively: Octanoyl-[acp] + NADP+ <=> trans-Oct-2-enoyl-[acp] + NADPH + H+ (R04959, EC 1.3.1.10). Catalysed by enoyl-[acyl-carrier protein] reductase I: fabI.
13. Octanoyl-[acp] + Malonyl-[acyl-carrier protein] => 3-Oxodecanoyl-[acp]. Octanoyl-[acp] + Malonyl-[acyl-carrier protein] <=> 3-Oxodecanoyl-[acp] + CO2 + Acyl-carrier protein (R04960, EC 2.3.1.179, 2.3.1.41). Catalysed by 3-oxoacyl-[acyl-carrier-protein] synthase I: fabB; 3-oxoacyl-[acyl-carrier-protein] synthase II: JVX98_11085, JVX98_11090, fabF.
14. 3-Oxodecanoyl-[acp] => (3R)-3-Hydroxydecanoyl-[acyl-carrier protein]. (3R)-3-Hydroxydecanoyl-[acyl-carrier protein] + NADP+ <=> 3-Oxodecanoyl-[acp] + NADPH (R04534, EC 1.1.1.100). Catalysed by 3-oxoacyl-[acyl-carrier protein] reductase: JVX98_05130, fabG, JVX98_18570, JVX98_20605, JVX98_23985, JVX98_28995, JVX98_29000, JVX98_29495.
15. (3R)-3-Hydroxydecanoyl-[acyl-carrier protein] => trans-Dec-2-enoyl-[acp]. (3R)-3-Hydroxydecanoyl-[acyl-carrier protein] <=> trans-Dec-2-enoyl-[acp] + H2O (R04535, EC 4.2.1.59). Catalysed by 3-hydroxyacyl-[acyl-carrier protein] dehydratase / trans-2-decenoyl-[acyl-carrier protein] isomerase: fabA; 3-hydroxyacyl-[acyl-carrier-protein] dehydratase: JVX98_11080, fabZ.
16. trans-Dec-2-enoyl-[acp] => Decanoyl-[acp]. Decanoyl-[acp] + NAD+ <=> trans-Dec-2-enoyl-[acp] + NADH + H+ (R04961, EC 1.3.1.9). Catalysed by enoyl-[acyl-carrier protein] reductase I: fabI. Alternatively: Decanoyl-[acp] + NADP+ <=> trans-Dec-2-enoyl-[acp] + NADPH + H+ (R04962, EC 1.3.1.10). Catalysed by enoyl-[acyl-carrier protein] reductase I: fabI.
17. Decanoyl-[acp] + Malonyl-[acyl-carrier protein] => 3-Oxododecanoyl-[acp]. Decanoyl-[acp] + Malonyl-[acyl-carrier protein] <=> 3-Oxododecanoyl-[acp] + CO2 + Acyl-carrier protein (R04963, EC 2.3.1.179, 2.3.1.41). Catalysed by 3-oxoacyl-[acyl-carrier-protein] synthase I: fabB; 3-oxoacyl-[acyl-carrier-protein] synthase II: JVX98_11085, JVX98_11090, fabF.
18. 3-Oxododecanoyl-[acp] => (3R)-3-Hydroxydodecanoyl-[acyl-carrier protein]. (3R)-3-Hydroxydodecanoyl-[acyl-carrier protein] + NADP+ <=> 3-Oxododecanoyl-[acp] + NADPH + H+ (R04964, EC 1.1.1.100). Catalysed by 3-oxoacyl-[acyl-carrier protein] reductase: JVX98_05130, fabG, JVX98_18570, JVX98_20605, JVX98_23985, JVX98_28995, JVX98_29000, JVX98_29495.
19. (3R)-3-Hydroxydodecanoyl-[acyl-carrier protein] => trans-Dodec-2-enoyl-[acp]. (3R)-3-Hydroxydodecanoyl-[acyl-carrier protein] <=> trans-Dodec-2-enoyl-[acp] + H2O (R04965, EC 4.2.1.59). Catalysed by 3-hydroxyacyl-[acyl-carrier protein] dehydratase / trans-2-decenoyl-[acyl-carrier protein] isomerase: fabA; 3-hydroxyacyl-[acyl-carrier-protein] dehydratase: JVX98_11080, fabZ.
20. trans-Dodec-2-enoyl-[acp] => Dodecanoyl-[acyl-carrier protein]. Dodecanoyl-[acyl-carrier protein] + NAD+ <=> trans-Dodec-2-enoyl-[acp] + NADH + H+ (R04724, EC 1.3.1.9). Catalysed by enoyl-[acyl-carrier protein] reductase I: fabI. Alternatively: Dodecanoyl-[acyl-carrier protein] + NADP+ <=> trans-Dodec-2-enoyl-[acp] + NADPH + H+ (R04725, EC 1.3.1.10). Catalysed by enoyl-[acyl-carrier protein] reductase I: fabI.
21. Dodecanoyl-[acyl-carrier protein] + Malonyl-[acyl-carrier protein] => 3-Oxotetradecanoyl-[acp]. Dodecanoyl-[acyl-carrier protein] + Malonyl-[acyl-carrier protein] <=> 3-Oxotetradecanoyl-[acp] + CO2 + Acyl-carrier protein (R04726, EC 2.3.1.179, 2.3.1.41). Catalysed by 3-oxoacyl-[acyl-carrier-protein] synthase I: fabB; 3-oxoacyl-[acyl-carrier-protein] synthase II: JVX98_11085, JVX98_11090, fabF.
22. 3-Oxotetradecanoyl-[acp] => (3R)-3-Hydroxytetradecanoyl-[acyl-carrier protein]. (3R)-3-Hydroxytetradecanoyl-[acyl-carrier protein] + NADP+ <=> 3-Oxotetradecanoyl-[acp] + NADPH + H+ (R04566, EC 1.1.1.100). Catalysed by 3-oxoacyl-[acyl-carrier protein] reductase: JVX98_05130, fabG, JVX98_18570, JVX98_20605, JVX98_23985, JVX98_28995, JVX98_29000, JVX98_29495.
23. (3R)-3-Hydroxytetradecanoyl-[acyl-carrier protein] => trans-Tetradec-2-enoyl-[acp]. (3R)-3-Hydroxytetradecanoyl-[acyl-carrier protein] <=> trans-Tetradec-2-enoyl-[acp] + H2O (R04568, EC 4.2.1.59). Catalysed by 3-hydroxyacyl-[acyl-carrier protein] dehydratase / trans-2-decenoyl-[acyl-carrier protein] isomerase: fabA; 3-hydroxyacyl-[acyl-carrier-protein] dehydratase: JVX98_11080, fabZ.
24. trans-Tetradec-2-enoyl-[acp] => Tetradecanoyl-[acp]. Tetradecanoyl-[acp] + NAD+ <=> trans-Tetradec-2-enoyl-[acp] + NADH + H+ (R04966, EC 1.3.1.9). Catalysed by enoyl-[acyl-carrier protein] reductase I: fabI. Alternatively: Tetradecanoyl-[acp] + NADP+ <=> trans-Tetradec-2-enoyl-[acp] + NADPH + H+ (R04967, EC 1.3.1.10). Catalysed by enoyl-[acyl-carrier protein] reductase I: fabI.
25. Tetradecanoyl-[acp] + Malonyl-[acyl-carrier protein] => 3-Oxohexadecanoyl-[acp]. Tetradecanoyl-[acp] + Malonyl-[acyl-carrier protein] <=> 3-Oxohexadecanoyl-[acp] + CO2 + Acyl-carrier protein (R04968, EC 2.3.1.179, 2.3.1.41). Catalysed by 3-oxoacyl-[acyl-carrier-protein] synthase I: fabB; 3-oxoacyl-[acyl-carrier-protein] synthase II: JVX98_11085, JVX98_11090, fabF.
26. 3-Oxohexadecanoyl-[acp] => (3R)-3-Hydroxypalmitoyl-[acyl-carrier protein]. (3R)-3-Hydroxypalmitoyl-[acyl-carrier protein] + NADP+ <=> 3-Oxohexadecanoyl-[acp] + NADPH + H+ (R04543, EC 1.1.1.100). Catalysed by 3-oxoacyl-[acyl-carrier protein] reductase: JVX98_05130, fabG, JVX98_18570, JVX98_20605, JVX98_23985, JVX98_28995, JVX98_29000, JVX98_29495.
27. (3R)-3-Hydroxypalmitoyl-[acyl-carrier protein] => trans-Hexadec-2-enoyl-[acp]. (3R)-3-Hydroxypalmitoyl-[acyl-carrier protein] <=> trans-Hexadec-2-enoyl-[acp] + H2O (R04544, EC 4.2.1.59). Catalysed by 3-hydroxyacyl-[acyl-carrier protein] dehydratase / trans-2-decenoyl-[acyl-carrier protein] isomerase: fabA; 3-hydroxyacyl-[acyl-carrier-protein] dehydratase: JVX98_11080, fabZ.
28. trans-Hexadec-2-enoyl-[acp] => Hexadecanoyl-[acp]. Hexadecanoyl-[acp] + NAD+ <=> trans-Hexadec-2-enoyl-[acp] + NADH + H+ (R04969, EC 1.3.1.9). Catalysed by enoyl-[acyl-carrier protein] reductase I: fabI. Alternatively: Hexadecanoyl-[acp] + NADP+ <=> trans-Hexadec-2-enoyl-[acp] + NADPH + H+ (R04970, EC 1.3.1.10). Catalysed by enoyl-[acyl-carrier protein] reductase I: fabI.

Reaction sequence 2 (genes listed for only part of it)
1. Acetyl-CoA => Malonyl-CoA. ATP + Acetyl-CoA + HCO3- <=> ADP + Orthophosphate + Malonyl-CoA (R00742, EC 6.4.1.2). Catalysed by acetyl-CoA carboxylase, biotin carboxylase subunit: accC (JVX98_15270), JVX98_28960; acetyl-CoA carboxylase carboxyl transferase subunit alpha: JVX98_25810; acetyl-CoA carboxylase carboxyl transferase subunit beta: JVX98_22375; acetyl-CoA carboxylase biotin carboxyl carrier protein: JVX98_15265, JVX98_28955.
2. Malonyl-CoA => Malonyl-[acyl-carrier protein]. Malonyl-CoA + Acyl-carrier protein <=> CoA + Malonyl-[acyl-carrier protein] (R01626, EC 2.3.1.39). Catalysed by [acyl-carrier-protein] S-malonyltransferase: fabD (JVX98_16260).
3. From the substrate of step 1: Acetyl-CoA => Acetyl-[acyl-carrier protein]. Reaction R01624. No gene is listed for this step.
4. Acetyl-[acyl-carrier protein] + Malonyl-[acyl-carrier protein] => Acetoacetyl-[acp]. Reaction R04355 (fabB, JVX98_11085, JVX98_11090, fabF), as in step 1 of reaction sequence 1.
  Alternative to steps 3-4: Acetyl-CoA + Malonyl-[acyl-carrier protein] => Acetoacetyl-[acp]. Acetyl-CoA + Malonyl-[acyl-carrier protein] <=> Acetoacetyl-[acp] + CoA + CO2 (R10707, EC 2.3.1.180). Catalysed by 3-oxoacyl-[acyl-carrier-protein] synthase III: JVX98_05625, JVX98_15815.

Reaction sequence 3 (genes listed for only part of it)
1. Palmitoyl-CoA => trans-Hexadec-2-enoyl-CoA. Palmitoyl-CoA + FAD <=> trans-Hexadec-2-enoyl-CoA + FADH2 (R01279, EC 1.3.8.7). Catalysed by acyl-CoA dehydrogenase: JVX98_08300.
2. trans-Hexadec-2-enoyl-CoA <=> (S)-3-Hydroxyhexadecanoyl-CoA. (S)-3-Hydroxyhexadecanoyl-CoA <=> trans-Hexadec-2-enoyl-CoA + H2O (R04738, EC 4.2.1.17). Catalysed by enoyl-CoA hydratase: JVX98_20575; 3-hydroxyacyl-CoA dehydrogenase / enoyl-CoA hydratase / 3-hydroxybutyryl-CoA epimerase: JVX98_19725.
3. (S)-3-Hydroxyhexadecanoyl-CoA <=> 3-Oxopalmitoyl-CoA. (S)-3-Hydroxyhexadecanoyl-CoA + NAD+ <=> 3-Oxopalmitoyl-CoA + NADH + H+ (R04737, EC 1.1.1.35). Catalysed by 3-hydroxyacyl-CoA dehydrogenase / enoyl-CoA hydratase / 3-hydroxybutyryl-CoA epimerase: JVX98_19725; 3-hydroxyacyl-CoA dehydrogenase: JVX98_29775.
4. 3-Oxopalmitoyl-CoA <=> Tetradecanoyl-CoA + Acetyl-CoA. Reaction R03991. No gene is listed for this step.
5. Tetradecanoyl-CoA => trans-Tetradec-2-enoyl-CoA. Tetradecanoyl-CoA + FAD <=> trans-Tetradec-2-enoyl-CoA + FADH2 (R03990, EC 1.3.8.7). Catalysed by acyl-CoA dehydrogenase: JVX98_08300.
6. trans-Tetradec-2-enoyl-CoA <=> (S)-3-Hydroxytetradecanoyl-CoA. (S)-3-Hydroxytetradecanoyl-CoA <=> trans-Tetradec-2-enoyl-CoA + H2O (R04740, EC 4.2.1.17). Catalysed by enoyl-CoA hydratase: JVX98_20575; 3-hydroxyacyl-CoA dehydrogenase / enoyl-CoA hydratase / 3-hydroxybutyryl-CoA epimerase: JVX98_19725.
7. (S)-3-Hydroxytetradecanoyl-CoA <=> 3-Oxotetradecanoyl-CoA. (S)-3-Hydroxytetradecanoyl-CoA + NAD+ <=> 3-Oxotetradecanoyl-CoA + NADH (R04739, EC 1.1.1.35). Catalysed by 3-hydroxyacyl-CoA dehydrogenase / enoyl-CoA hydratase / 3-hydroxybutyryl-CoA epimerase: JVX98_19725; 3-hydroxyacyl-CoA dehydrogenase: JVX98_29775.
8. 3-Oxotetradecanoyl-CoA <=> Lauroyl-CoA + Acetyl-CoA. Reaction R03858. No gene is listed for this step.
9. Lauroyl-CoA => 2-trans-Dodecenoyl-CoA. Lauroyl-CoA + FAD <=> 2-trans-Dodecenoyl-CoA + FADH2 (R03857, EC 1.3.8.7). Catalysed by acyl-CoA dehydrogenase: JVX98_08300.
10. 2-trans-Dodecenoyl-CoA <=> (S)-3-Hydroxydodecanoyl-CoA. (S)-3-Hydroxydodecanoyl-CoA <=> 2-trans-Dodecenoyl-CoA + H2O (R04170, EC 4.2.1.17). Catalysed by enoyl-CoA hydratase: JVX98_20575; 3-hydroxyacyl-CoA dehydrogenase / enoyl-CoA hydratase / 3-hydroxybutyryl-CoA epimerase: JVX98_19725.
11. (S)-3-Hydroxydodecanoyl-CoA <=> 3-Oxododecanoyl-CoA. (S)-3-Hydroxydodecanoyl-CoA + NAD+ <=> 3-Oxododecanoyl-CoA + NADH + H+ (R04741, EC 1.1.1.35). Catalysed by 3-hydroxyacyl-CoA dehydrogenase / enoyl-CoA hydratase / 3-hydroxybutyryl-CoA epimerase: JVX98_19725; 3-hydroxyacyl-CoA dehydrogenase: JVX98_29775.
12. 3-Oxododecanoyl-CoA <=> Decanoyl-CoA + Acetyl-CoA. Reaction R04742. No gene is listed for this step.
13. Decanoyl-CoA => trans-Dec-2-enoyl-CoA. Decanoyl-CoA + FAD <=> trans-Dec-2-enoyl-CoA + FADH2 (R04754, EC 1.3.8.7). Catalysed by acyl-CoA dehydrogenase: JVX98_08300.
14. trans-Dec-2-enoyl-CoA <=> (S)-Hydroxydecanoyl-CoA. (S)-Hydroxydecanoyl-CoA <=> trans-Dec-2-enoyl-CoA + H2O (R04744, EC 4.2.1.17). Catalysed by enoyl-CoA hydratase: JVX98_20575; 3-hydroxyacyl-CoA dehydrogenase / enoyl-CoA hydratase / 3-hydroxybutyryl-CoA epimerase: JVX98_19725.
15. (S)-Hydroxydecanoyl-CoA <=> 3-Oxodecanoyl-CoA. (S)-Hydroxydecanoyl-CoA + NAD+ <=> 3-Oxodecanoyl-CoA + NADH + H+ (R04743, EC 1.1.1.35). Catalysed by 3-hydroxyacyl-CoA dehydrogenase: JVX98_29775.
16. 3-Oxodecanoyl-CoA <=> Octanoyl-CoA + Acetyl-CoA. Reaction R03778. No gene is listed for this step.
17. Octanoyl-CoA => trans-Oct-2-enoyl-CoA. Octanoyl-CoA + FAD <=> trans-Oct-2-enoyl-CoA + FADH2 (R03777, EC 1.3.8.7). Catalysed by acyl-CoA dehydrogenase: JVX98_08300.
18. trans-Oct-2-enoyl-CoA <=> (S)-3-Hydroxyoctanoyl-CoA. (S)-3-Hydroxyoctanoyl-CoA <=> trans-Oct-2-enoyl-CoA + H2O (R04746, EC 4.2.1.17). Catalysed by enoyl-CoA hydratase: JVX98_20575; 3-hydroxyacyl-CoA dehydrogenase / enoyl-CoA hydratase / 3-hydroxybutyryl-CoA epimerase: JVX98_19725.
19. (S)-3-Hydroxyoctanoyl-CoA <=> 3-Oxooctanoyl-CoA. (S)-3-Hydroxyoctanoyl-CoA + NAD+ <=> 3-Oxooctanoyl-CoA + NADH + H+ (R04745, EC 1.1.1.35). Catalysed by 3-hydroxyacyl-CoA dehydrogenase / enoyl-CoA hydratase / 3-hydroxybutyryl-CoA epimerase: JVX98_19725; 3-hydroxyacyl-CoA dehydrogenase: JVX98_29775.
20. 3-Oxooctanoyl-CoA <=> Hexanoyl-CoA + Acetyl-CoA. Reaction R04747. No gene is listed for this step.
21. Hexanoyl-CoA => trans-Hex-2-enoyl-CoA. Hexanoyl-CoA + FAD <=> trans-Hex-2-enoyl-CoA + FADH2 (R04751, EC 1.3.8.7). Catalysed by acyl-CoA dehydrogenase: JVX98_08300.
22. trans-Hex-2-enoyl-CoA <=> (S)-Hydroxyhexanoyl-CoA. (S)-Hydroxyhexanoyl-CoA <=> trans-Hex-2-enoyl-CoA + H2O (R04749, EC 4.2.1.17). Catalysed by enoyl-CoA hydratase: JVX98_20575; 3-hydroxyacyl-CoA dehydrogenase / enoyl-CoA hydratase / 3-hydroxybutyryl-CoA epimerase: JVX98_19725.
23. (S)-Hydroxyhexanoyl-CoA <=> 3-Oxohexanoyl-CoA. (S)-Hydroxyhexanoyl-CoA + NAD+ <=> 3-Oxohexanoyl-CoA + NADH + H+ (R04748, EC 1.1.1.35). Catalysed by 3-hydroxyacyl-CoA dehydrogenase / enoyl-CoA hydratase / 3-hydroxybutyryl-CoA epimerase: JVX98_19725; 3-hydroxyacyl-CoA dehydrogenase: JVX98_29775.
24. 3-Oxohexanoyl-CoA <=> Butanoyl-CoA + Acetyl-CoA. Acetyl-CoA + Butanoyl-CoA <=> CoA + 3-Oxohexanoyl-CoA (R01177, EC 2.3.1.9). Catalysed by acetyl-CoA C-acetyltransferase: JVX98_17870, JVX98_19715, JVX98_22940, JVX98_24410.
25. Butanoyl-CoA <=> Crotonoyl-CoA. Butanoyl-CoA + FAD <=> FADH2 + Crotonoyl-CoA (R01175, EC 1.3.8.7). Catalysed by acyl-CoA dehydrogenase: JVX98_08300.
26. Crotonoyl-CoA <=> (S)-3-Hydroxybutanoyl-CoA. (S)-3-Hydroxybutanoyl-CoA <=> Crotonoyl-CoA + H2O (R03026, EC 4.2.1.17). Catalysed by enoyl-CoA hydratase: JVX98_20575; 3-hydroxyacyl-CoA dehydrogenase / enoyl-CoA hydratase / 3-hydroxybutyryl-CoA epimerase: JVX98_19725.
27. (S)-3-Hydroxybutanoyl-CoA <=> Acetoacetyl-CoA. (S)-3-Hydroxybutanoyl-CoA + NAD+ <=> Acetoacetyl-CoA + NADH + H+ (R01975, EC 1.1.1.35). Catalysed by 3-hydroxyacyl-CoA dehydrogenase / enoyl-CoA hydratase / 3-hydroxybutyryl-CoA epimerase: JVX98_19725; 3-hydroxyacyl-CoA dehydrogenase: JVX98_29775.
28. Acetoacetyl-CoA <=> Acetyl-CoA. 2 Acetyl-CoA <=> CoA + Acetoacetyl-CoA (R00238, EC 2.3.1.9). Catalysed by acetyl-CoA C-acetyltransferase: JVX98_17870, JVX98_19715, JVX98_22940, JVX98_24410.

Further reactions
  Hexadecanoic acid => Palmitoyl-CoA. ATP + Hexadecanoic acid + CoA <=> AMP + Palmitoyl-CoA + Diphosphate (R01280, EC 6.2.1.3). Catalysed by long-chain-fatty-acid---CoA ligase: JVX98_19960.
  Hexadecanoyl-[acp] => 3-Oxostearoyl-[acp]. Hexadecanoyl-[acp] + Malonyl-[acyl-carrier protein] <=> 3-Oxostearoyl-[acp] + Acyl-carrier protein + CO2 (R07762, EC 2.3.1.179, 2.3.1.41). Catalysed by 3-oxoacyl-[acyl-carrier-protein] synthase I: fabB; 3-oxoacyl-[acyl-carrier-protein] synthase II: JVX98_11085, JVX98_11090, fabF.
  3-Oxostearoyl-[acp] => (3R)-3-Hydroxyoctadecanoyl-[acyl-carrier protein]. 3-Oxostearoyl-[acp] + NADPH + H+ <=> (3R)-3-Hydroxyoctadecanoyl-[acyl-carrier protein] + NADP+ (R07763, EC 1.1.1.100). Catalysed by 3-oxoacyl-[acyl-carrier protein] reductase: JVX98_05130, fabG, JVX98_18570, JVX98_20605, JVX98_23985, JVX98_28995, JVX98_29000, JVX98_29495.
  (3R)-3-Hydroxyoctadecanoyl-[acyl-carrier protein] => (2E)-Octadecenoyl-[acp]. (3R)-3-Hydroxyoctadecanoyl-[acyl-carrier protein] <=> (2E)-Octadecenoyl-[acp] + H2O (R07764, EC 2.3.1.-, 4.2.1.-). Catalysed by 3-hydroxyacyl-[acyl-carrier-protein] dehydratase: JVX98_11080, fabZ.
  (2E)-Octadecenoyl-[acp] => Octadecanoyl-[acyl-carrier protein]. (2E)-Octadecenoyl-[acp] + NADH + H+ <=> Octadecanoyl-[acyl-carrier protein] + NAD+ (R07765, EC 1.3.1.9). Catalysed by enoyl-[acyl-carrier protein] reductase I: fabI.

Name of this pathway: Fatty acid metabolism - Ensifer sp. PDNC004
KEGG pathway enp01212
Class: Pathway map

Modules complete in this genome
  beta-Oxidation, acyl-CoA synthesis (M00086)
  Fatty acid biosynthesis, initiation (M00082)
  Fatty acid biosynthesis, elongation (M00083)
